m9-EX_rib__D_e:8.33-EX_cytd_e:15.0Context_Model (extrevaro/e-merlin): Glutamate metabolism
Organism: Escherichia coli str. K-12 substr. MG1655
3 reactions and 4 genes.
The model file names no subsystems; reactions are grouped by the subsystem or pathway that their identifiers have in BiGG, VMH, KEGG or MetaCyc, so a group may be only a fragment of its pathway.

- ATP C10H12N5O13P3 + L-Glutamate + Ammonium -> ADP C10H12N5O10P2 + L-Glutamine + H+ + Phosphate in the cytosol. Glutamine synthetase (EC 6.3.1.2), encoded by puuA or glnA.
- L-Glutamate + H2O + NADP+ <-> 2-Oxoglutarate + H+ + NADPH + Ammonium in the cytosol. Glutamate dehydrogenase (NADP) (EC 1.4.1.13, 1.4.1.3, 1.4.1.4), encoded by gdhA.
- L-Glutamine + H2O -> L-Glutamate + Ammonium in the periplasm. Glutaminase (EC 1.4.1.13, 1.4.7.1, 3.5.1.2), encoded by ansB.